One subsystem of AGORA2 Escherichia coli MS 69 1, a genome-scale metabolic model of Escherichia coli MS 69 1, version 2.01: 6 reactions and 5 genes.

1. UDP-apiose:apigenin 7-O-beta-D-glucoside 2-O-beta-D-apiofuranosyltransferase
   Apigenin 7-O-beta-D-glucoside + UDP-apiose ⇌ Apigenin 7-O-[beta-D-apiosyl-(1->2)-beta-D-glucoside] + H+ + UDP  (cytosol)
   Genes: HMPREF9534_RS04935

2. ATP:L-arabinose 1-phosphotransferase
   L-arabinose + ATP ⇌ ADP + beta-L-Arabinose 1-phosphate  (cytosol)
   Genes: HMPREF9534_RS08355 or WP_000144085.1

3. a-galactosidase (melibiose), EC 3.2.1.22
   H2O + Melibiose → D-Galactose + D-glucose  (cytosol)
   Genes: HMPREF9534_RS13165

4. a-galactosidase (stachyose), EC 3.2.1.22
   H2O + Stachyose ⇌ D-Galactose + Raffinose  (cytosol)
   Genes: HMPREF9534_RS13165

5. Raffinose galactohydrolase, EC 3.2.1.22
   H2O + Raffinose → D-Galactose + Sucrose  (cytosol)
   Genes: HMPREF9534_RS13165

6. Vicianin hydrolase
   Benzaldehyde cyanohydrin + Vicianose ⇌ H2O + (R)-Vicianin  (cytosol)
   Genes: HMPREF9534_RS02190

Subsystem: Plant polysaccharide degradation